Cardiolipin Biosynthesis CL(18:2(9Z,12Z)/22:5(4Z,7Z,10Z,13Z,16Z)/18:2(9Z,12Z)/22:5(4Z,7Z,10Z,13Z,16Z)) (SMP0079676, PW080692)

Organism: Bos taurus
Category: Metabolic

Description
Cardiolipin (CL) is an important component of the inner mitochondrial membrane where it constitutes about 20% of the total lipid composition. It is essential for the optimal function of numerous enzymes that are involved in mitochondrial energy metabolism. (Wikipedia) Cardiolipin biosynthesis occurs mainly in the mitochondria, but there also exists an alternative synthesis route for CDP-diacylglycerol that takes place in the endoplasmic reticulum. This second route may supplement this pathway. All membrane-localized enzymes are coloured dark green in the image. First, dihydroxyacetone phosphate (or glycerone phosphate) from glycolysis is used by the cytosolic enzyme glycerol-3-phosphate dehydrogenase [NAD(+)] to synthesize sn-glycerol 3-phosphate. Second, the mitochondrial outer membrane enzyme glycerol-3-phosphate acyltransferase esterifies an acyl-group to the sn-1 position of sn-glycerol 3-phosphate to form 1-acyl-sn-glycerol 3-phosphate (lysophosphatidic acid or LPA). Third, the enzyme 1-acyl-sn-glycerol-3-phosphate acyltransferase converts LPA into phosphatidic acid (PA or 1,2-diacyl-sn-glycerol 3-phosphate) by esterifying an acyl-group to the sn-2 position of the glycerol backbone. PA is then transferred to the inner mitochondrial membrane to continue cardiolipin synthesis. Fourth, magnesium-dependent phosphatidate cytidylyltransferase catalyzes the conversion of PA into CDP-diacylglycerol. Fifth, CDP-diacylglycerol--glycerol-3-phosphate 3-phosphatidyltransferase synthesizes phosphatidylglycerophosphate (PGP). Sixth, phosphatidylglycerophosphatase and protein-tyrosine phosphatase dephosphorylates PGP to form phosphatidylglycerol (PG). Last, cardiolipin synthase catalyzes the synthesis of cardiolipin by transferring a phosphatidyl group from a second CDP-diacylglycerol to PG. It requires a divalent metal cation cofactor.

Reactions
1. NADH + Dihydroxyacetone phosphate + Hydrogen Ion => NAD + Glycerol 3-phosphate; catalyst: Glycerol-3-phosphate dehydrogenase [NAD(+)], cytoplasmic (GPD1)
2. Linoleoyl-CoA + Glycerol 3-phosphate => Coenzyme A + LPA(18:2(9Z,12Z)/0:0); catalyst: Dihydroxyacetone phosphate acyltransferase (GNPAT)
3. Osbondoyl-CoA + LPA(18:2(9Z,12Z)/0:0) => Coenzyme A + PA(18:2(9Z,12Z)/22:5(4Z,7Z,10Z,13Z,16Z)); catalyst: 1-acyl-sn-glycerol-3-phosphate acyltransferase delta (AGPAT4)
4. Transport: PA(18:2(9Z,12Z)/22:5(4Z,7Z,10Z,13Z,16Z)) [Mitochondrial Outer Membrane] => PA(18:2(9Z,12Z)/22:5(4Z,7Z,10Z,13Z,16Z)) [Mitochondrial Inner Membrane]
5. PA(18:2(9Z,12Z)/22:5(4Z,7Z,10Z,13Z,16Z)) + Cytidine triphosphate => CDP-DG(18:2(9Z,12Z)/22:5(4Z,7Z,10Z,13Z,16Z)) + Pyrophosphate; catalyst: Phosphatidate cytidylyltransferase 2 (CDS2); EC 2.7.7.41
6. CDP-DG(18:2(9Z,12Z)/22:5(4Z,7Z,10Z,13Z,16Z)) + Glycerol 3-phosphate => Cytidine monophosphate + PGP(18:2(9Z,12Z)/22:5(4Z,7Z,10Z,13Z,16Z)); catalyst: CDP-diacylglycerol--glycerol-3-phosphate 3-phosphatidyltransferase, mitochondrial (PGS1); EC 2.7.8.5
7. Water + PGP(18:2(9Z,12Z)/22:5(4Z,7Z,10Z,13Z,16Z)) => PG(18:2(9Z,12Z)/22:5(4Z,7Z,10Z,13Z,16Z)) + Phosphate; catalyst: Protein tyrosine phosphatase, mitochondrial 1 (PTPMT1)
8. PG(18:2(9Z,12Z)/22:5(4Z,7Z,10Z,13Z,16Z)) + CDP-DG(18:2(9Z,12Z)/22:5(4Z,7Z,10Z,13Z,16Z)) => CL(18:2(9Z,12Z)/22:5(4Z,7Z,10Z,13Z,16Z)/18:2(9Z,12Z)/22:5(4Z,7Z,10Z,13Z,16Z)) + Cytidine monophosphate; catalyst: CRLS1 protein (CRLS1)

Linked pathways
Glycolysis via Dihydroxyacetone phosphate

Proteins
Glycerol-3-phosphate dehydrogenase [NAD(+)], cytoplasmic (GPD1, Q5EA88); Phosphatidate cytidylyltransferase 2 (CDS2, A0JNC1); Dihydroxyacetone phosphate acyltransferase (GNPAT, A4IF87); CDP-diacylglycerol--glycerol-3-phosphate 3-phosphatidyltransferase, mitochondrial (PGS1, Q2KJ28); CRLS1 protein (CRLS1, A5PJS7); Protein tyrosine phosphatase, mitochondrial 1 (PTPMT1, Q2NKZ7); 1-acyl-sn-glycerol-3-phosphate acyltransferase delta (AGPAT4, Q5E9R2)

Metabolites
CDP-DG(18:2(9Z,12Z)/22:5(4Z,7Z,10Z,13Z,16Z)); CL(18:2(9Z,12Z)/22:5(4Z,7Z,10Z,13Z,16Z)/18:2(9Z,12Z)/22:5(4Z,7Z,10Z,13Z,16Z)); Coenzyme A; Cytidine monophosphate; Cytidine triphosphate; Dihydroxyacetone phosphate; Glycerol 3-phosphate; Hydrogen Ion; LPA(18:2(9Z,12Z)/0:0); Linoleoyl-CoA; NAD; NADH; Osbondoyl-CoA; PA(18:2(9Z,12Z)/22:5(4Z,7Z,10Z,13Z,16Z)); PG(18:2(9Z,12Z)/22:5(4Z,7Z,10Z,13Z,16Z)); PGP(18:2(9Z,12Z)/22:5(4Z,7Z,10Z,13Z,16Z)); Phosphate; Pyrophosphate; Water